A KEGG organism pathway
Organism: Wolbachia endosymbiont of Ceratosolen solmsi (Prokaryotes > Bacteria > Alphaproteobacteria > Wolbachia)
The steps and any description are KEGG's general ones. This genome's genes are matched to them by orthology.
Only part of this genome's gene assignments is listed here.

Genes
  secA (HUB95_03080): preprotein translocase subunit SecA [K03070; EC 7.4.2.8]
  secB (HUB95_05665): preprotein translocase subunit SecB [K03071]
  secE (HUB95_04945): preprotein translocase subunit SecE [K03073]
  secF (HUB95_02630): preprotein translocase subunit SecF [K03074]
  secG (HUB95_03470): preprotein translocase subunit SecG [K03075]
  secY (HUB95_02375): preprotein translocase subunit SecY [K03076]
  ffh (HUB95_05580): signal recognition particle subunit SRP54 [K03106; EC 3.6.5.4]
  ftsY (HUB95_01205): fused signal recognition particle receptor [K03110]
  tatC (HUB95_03405): sec-independent protein translocase protein TatC [K03118]
  virB11 (HUB95_04990): type IV secretion system protein VirB11 [K03196; EC 7.4.2.8]
  virB9 (HUB95_00140): type IV secretion system protein VirB9 [K03204]
  virB9 (HUB95_05000): type IV secretion system protein VirB9 [K03204]
  yajC (HUB95_03125): preprotein translocase subunit YajC [K03210]
  yidC (HUB95_02620): YidC/Oxa1 family membrane protein insertase [K03217]

Name of this pathway: Bacterial secretion system - Wolbachia endosymbiont of Ceratosolen solmsi
KEGG pathway weno03070
Class: Environmental Information Processing > Membrane transport

Gram-negative bacteria secrete a wide range of proteins whose functions include biogenesis of organelles, such as pilli and flagella, nutrient acquisition, virulence, and efflux of drugs and other toxins. Six distinct secretion systems have been shown to mediate protein export through the inner and outer membranes of Gram-negative bacteria. These pathways are highly conserved throughout the Gram-negative bacterial species. In Gram-positive bacteria, secreted proteins are commonly translocated across the single membrane by the Sec pathway or the two-arginine (Tat) pathway.
